Nicotinate and nicotinamide metabolism in Staphylococcus aureus 08BA02176
Subsystem of 1229492.3 (emmamglass/PATHGENN), a genome-scale metabolic model of Staphylococcus aureus 08BA02176. It holds 14 reactions and 17 genes.
The model file names no subsystems; reactions are grouped by the subsystem or pathway that their identifiers have in BiGG, VMH, KEGG or MetaCyc, so a group may be only a fragment of its pathway.
Gene identifiers with a prefix, such as saga:M5M_19155, appear to be sequence matches in KEGG and can belong to other species.

- Iminoaspartate + Glycerone-phosphate -> Quinolinate + 2 H2O + Phosphate + H+ in the cytosol. Quinolinate Synthase (EC 2.5.1.72), encoded by saga:M5M_19155.
- ATP + NAD <-> NADP + ADP + H+ in the cytosol. Rxnbwi-19.X (EC 2.7.1.23), encoded by sau:SA0865.
- Nicotinate ribonucleotide + PPi <-> Niacin + PRPP in the cytosol. Nicotinate Phosphoribosyltransferase (EC 2.4.2.11), encoded by sug:SAPIG2008 or aaxa:NCTC10138_01451.
- Nicotinate D-ribonucleoside + Phosphate <-> H+ + Niacin + Ribose 1-phosphate in the cytosol. Nicotinate D-ribonucleoside:orthophosphate ribosyltransferase (EC 2.4.2.1), encoded by sau:SA0131 or sau:SA1940.
- H2O + Nicotinamide <-> NH3 + Niacin in the cytosol. Nicotinamidase (EC 3.5.1.19, 3.5.1.4), encoded by tep:TepRe1_1603.
- Phosphate + N-Ribosylnicotinamide <-> Nicotinamide + H+ + Ribose 1-phosphate in the cytosol. N-Ribosylnicotinamide:orthophosphate ribosyltransferase (EC 2.4.2.1), encoded by sau:SA0131 or sau:SA1940.
- Nicotinamide ribonucleotide + H2O <-> N-Ribosylnicotinamide + Phosphate in the cytosol. Nicotinamide ribonucleotide phosphohydrolase (EC 3.1.3.5), encoded by chry:CEY12_02505 or sdp:NCTC12225_02140.
- ATP + N-Ribosylnicotinamide <-> ADP + H+ + Nicotinamide ribonucleotide in the cytosol. ATP:N-ribosylnicotinamide 5'-phosphotransferase (EC 2.7.1.22), encoded by smf:Smon_0517.
- ATP + Nicotinamide ribonucleotide <-> NAD + PPi in the cytosol. Atp:Nicotinamide-Nucleotide Adenylyltransferase, Nucleus (EC 2.7.7.1, 2.7.7.18), encoded by sud:ST398NM01_1659 or smf:Smon_0517 or mul:MUL_3692 or clt:CM240_1495.
- H2O + Nicotinamide ribonucleotide <-> NH3 + Nicotinate ribonucleotide in the cytosol. Nicotinamide-D-ribonucleotide amidohydrolase (EC 3.5.1.42), encoded by saut:SAI1T1_2009230.
- H2O + Nicotinate ribonucleotide -> Nicotinate D-ribonucleoside + Phosphate in the cytosol. Nicotinate D-ribonucleotide phosphohydrolase (EC 3.1.3.5), encoded by chry:CEY12_02505 or sdp:NCTC12225_02140.
- ATP + Nicotinate ribonucleotide -> Deamido-NAD + PPi in the cytosol. Atp:Nicotinamide-Nucleotide Adenylyltransferase, Nucleus (EC 2.7.7.1, 2.7.7.18), encoded by sud:ST398NM01_1659 or smf:Smon_0517 or mul:MUL_3692 or clt:CM240_1495.
- ATP + NH3 + Deamido-NAD -> NAD + PPi + AMP + 2 H+ in the cytosol. Nad(+) Synthetase (EC 6.3.1.5, 6.3.5.1), encoded by sug:SAPIG2007.
- H2O + N-Ribosylnicotinamide -> beta-D-Ribofuranose + H+ + Nicotinamide in the cytosol. N-ribosylnicotinamide ribohydrolase (EC 3.2.2.-, 3.2.2.1), encoded by sje:AAV35_000745 or sud:ST398NM01_2334.

Genes: sug:SAPIG2008, aaxa:NCTC10138_01451, chry:CEY12_02505, sdp:NCTC12225_02140, sau:SA0131, sau:SA1940, sud:ST398NM01_1659, smf:Smon_0517, mul:MUL_3692, clt:CM240_1495, sje:AAV35_000745, sud:ST398NM01_2334, saga:M5M_19155, tep:TepRe1_1603, sau:SA0865, sug:SAPIG2007, saut:SAI1T1_2009230